beta-Alanine metabolism in Nitratidesulfovibrio vulgaris str. 'Miyazaki F'
Subsystem of KBase model GCF_000021385.1, a genome-scale metabolic model of Nitratidesulfovibrio vulgaris str. 'Miyazaki F'. It holds 3 reactions and 3 genes.
The model file names no subsystems; reactions are grouped by the subsystem or pathway that their identifiers have in BiGG, VMH, KEGG or MetaCyc, so a group may be only a fragment of its pathway.

- L-Aspartate + H+ -> CO2 + beta-Alanine in the cytosol. L-aspartate 1-carboxy-lyase (beta-alanine-forming) (EC 4.1.1.11, 4.1.1.15), no gene assigned. KEGG R00489.
- NADH + 2 H+ + beta-Alanine <-> H2O + NAD + 3-Aminopropanal in the cytosol. 3-aminopropanal:NAD+ oxidoreductase (EC 1.2.1.-, 1.2.1.19, 1.2.1.3), encoded by DVMF_RS08985 and DVMF_RS13355. KEGG R00904.
- ATP + beta-Alanine + Pantoate -> PPi + AMP + 2 H+ + PAN in the cytosol. (R)-Pantoate:beta-alanine ligase (AMP-forming) (EC 6.3.2.1), encoded by DVMF_RS14865. KEGG R02473.

Genes: DVMF_RS08985, DVMF_RS13355, DVMF_RS14865